Phenylalanine metabolism in Gardnerella vaginalis JCP8108
Subsystem of 1261066.4 (emmamglass/bacterialvaginosis_interactions), a genome-scale metabolic model of Gardnerella vaginalis JCP8108. It holds 6 reactions and 7 genes.
The model file names no subsystems; reactions are grouped by the subsystem or pathway that their identifiers have in BiGG, VMH, KEGG or MetaCyc, so a group may be only a fragment of its pathway.
Identifiers like lagg:B0E33_10030 are KEGG genes, often of other species, which seem to stand in for this genome's matching genes.

- 2-Phenylacetamide + H2O + H+ <-> PACT + NH3 in the cytosol. 2-phenylacetamide amidohydrolase (EC 3.5.1.4), encoded by lagg:B0E33_10030 or vei:Veis_0353.
- ATP + CoA + PACT -> Phenylacetyl-CoA + PPi + AMP + 2 H+ in the cytosol. Phenylacetate-Coa Ligase (EC 6.2.1.30), encoded by dov:DSCO28_35770 or dwd:DSCW_47150.
- H2O + NAD + alpha-Tolualdehyde <-> NADH + H+ + PACT in the cytosol. Phenylacetaldehyde:NAD+ oxidoreductase (EC 1.2.1.39, 1.2.1.5), no gene assigned.
- Phenylpyruvate + L-Glutamate <-> L-Phenylalanine + 2-Oxoglutarate in the cytosol. Phenylalanine Transaminase (EC 2.6.1.1, 2.6.1.5, 2.6.1.57), encoded by gvh:HMPREF9231_0222.
- Acetaldehyde + NAD + CoA <-> NADH + Acetyl-CoA + H+ in the cytosol. Acetaldehyde Dehydrogenase (Acetylating) (EC 1.2.1.10), encoded by gvh:HMPREF9231_0240.
- Phenylpyruvate <-> enol-Phenylpyruvate in the cytosol. Phenylpyruvate keto-enol-isomerase (EC 5.3.2.1), encoded by nop:Nos7524_1812.

Genes: lagg:B0E33_10030, vei:Veis_0353, gvh:HMPREF9231_0222, dov:DSCO28_35770, dwd:DSCW_47150, gvh:HMPREF9231_0240, nop:Nos7524_1812